A KEGG organism pathway
Organism: Candidatus Nanopusillus acidilobi (Prokaryotes > Archaea > Nanobdellota > Nanopusillus)
Genes are placed on KEGG's reference pathway by orthology. The organism may not use every step.
Only part of this genome's gene assignments is listed here.

Reaction sequence 1
1) ADP => dADP. dADP + Thioredoxin disulfide + H2O <=> Thioredoxin + ADP (R02017, EC 1.17.4.1). Catalysed by ribonucleoside-diphosphate reductase alpha chain: Nps_03390.
2) dADP <=> dATP. ATP + dADP <=> ADP + dATP (R01137, EC 2.7.4.6). Catalysed by nucleoside-diphosphate kinase: Nps_01930.
3) New starting compound: GDP => dGDP. dGDP + Thioredoxin disulfide + H2O <=> GDP + Thioredoxin (R02019, EC 1.17.4.1). Catalysed by ribonucleoside-diphosphate reductase alpha chain: Nps_03390.
4) dGDP <=> dGTP. ATP + dGDP <=> ADP + dGTP (R01857, EC 2.7.4.6). Catalysed by nucleoside-diphosphate kinase: Nps_01930.
5) New starting compound: CDP => dCDP. dCDP + Thioredoxin disulfide + H2O <=> Thioredoxin + CDP (R02024, EC 1.17.4.1). Catalysed by ribonucleoside-diphosphate reductase alpha chain: Nps_03390.
6) dCDP <=> dCTP. ATP + dCDP <=> ADP + dCTP (R02326, EC 2.7.4.6). Catalysed by nucleoside-diphosphate kinase: Nps_01930.
7) New starting compound: UDP <=> dUDP. dUDP + Thioredoxin disulfide + H2O <=> Thioredoxin + UDP (R02018, EC 1.17.4.1). Catalysed by ribonucleoside-diphosphate reductase alpha chain: Nps_03390.
8) dUDP <=> dUTP. ATP + dUDP <=> ADP + dUTP (R02331, EC 2.7.4.6). Catalysed by nucleoside-diphosphate kinase: Nps_01930.

Reaction sequence 2 (genes listed for only part of it)
1) IMP => N6-(1,2-Dicarboxyethyl)-AMP. Reaction R01135.
2) N6-(1,2-Dicarboxyethyl)-AMP => AMP. Reaction R01083.
3) AMP <=> ADP. ATP + AMP <=> 2 ADP (R00127, EC 2.7.4.3). Catalysed by adenylate kinase: Nps_02190; adenylate kinase: Nps_01150.
4) ADP <=> ATP. ATP + NDP <=> ADP + Nucleoside triphosphate (R00331, EC 2.7.4.6). Catalysed by nucleoside-diphosphate kinase: Nps_01930.

Further reactions
* dTMP => dTDP. ATP + dTMP <=> ADP + dTDP (R02094, EC 2.7.4.9). Catalysed by dTMP kinase: Nps_00065.
* dTDP <=> dTTP. ATP + dTDP <=> ADP + dTTP (R02093, EC 2.7.4.6). Catalysed by nucleoside-diphosphate kinase: Nps_01930.
* GDP <=> GTP. ATP + GDP <=> ADP + GTP (R00330, EC 2.7.4.6). Catalysed by nucleoside-diphosphate kinase: Nps_01930.
* UDP <=> UTP. ATP + UDP <=> ADP + UTP (R00156, EC 2.7.4.6). Catalysed by nucleoside-diphosphate kinase: Nps_01930.
* CTP <=> CDP. ATP + CDP <=> ADP + CTP (R00570, EC 2.7.4.6). Catalysed by nucleoside-diphosphate kinase: Nps_01930.
* dUMP => dUDP. ATP + dUMP <=> ADP + dUDP (R02098, EC 2.7.4.9). Catalysed by dTMP kinase: Nps_00065.
* dIDP <=> dITP. ATP + dIDP <=> ADP + dITP (R03530, EC 2.7.4.6). Catalysed by nucleoside-diphosphate kinase: Nps_01930.
* IDP <=> ITP. ATP + IDP <=> ADP + ITP (R00722, EC 2.7.4.6). Catalysed by nucleoside-diphosphate kinase: Nps_01930.
* dAMP <=> dADP. ATP + dAMP <=> ADP + dADP (R01547, EC 2.7.4.3). Catalysed by adenylate kinase: Nps_02190; adenylate kinase: Nps_01150.

Name of this pathway: Nucleotide metabolism - Candidatus Nanopusillus acidilobi
KEGG pathway naa01232
Class: Pathway map
